Citrate cycle (TCA cycle) in Gardnerella vaginalis
Subsystem of 2702.465 (emmamglass/bacterialvaginosis_interactions), a genome-scale metabolic model of Gardnerella vaginalis. It holds 3 reactions and 3 genes.
The model file names no subsystems; reactions are grouped by the subsystem or pathway that their identifiers have in BiGG, VMH, KEGG or MetaCyc, so a group may be only a fragment of its pathway.
Identifiers like gva:HMPREF0424_0584 are KEGG genes, often of other species, which seem to stand in for this genome's matching genes.

- L-Malate + NAD <-> Oxaloacetate + NADH + H+ in the cytosol. Malate Dehydrogenase (Nad) (EC 1.1.1.299, 1.1.1.37), encoded by gva:HMPREF0424_0584.
- L-Malate <-> Fumarate + H2O in the cytosol. Fumarate Hydratase (EC 4.2.1.2), encoded by ccv:CCV52592_0433.
- Q + Succinate <-> QH2 + Fumarate in the cytosol. Complex_II (EC 1.3.5.1), encoded by gva:HMPREF0424_0636.

Genes: gva:HMPREF0424_0584, ccv:CCV52592_0433, gva:HMPREF0424_0636